Sulfolipid Biosynthesis in an organism or community that the file does not name
Subsystem of bg11-EX_photon_e:478.046-control_9h_30Context_Model (extrevaro/e-merlin), a genome-scale metabolic model of an organism or community that the file does not name. It holds 10 reactions and 2 genes.
The model file names no subsystems; reactions are grouped by the subsystem or pathway that their identifiers have in BiGG, VMH, KEGG or MetaCyc, so a group may be only a fragment of its pathway.

1. UDP-6-sulfo-6-deoxyglucose sulfohydrolase (SQD1), EC 3.13.1.1
   H+ + UDPglucose + Sulfite => H2O + UDP-6-sulfoquinovose  (cytosol)
   Genes: SGL_RS04850

2. Sulfoquinovosyltransferase  (n-C16 0) (SQD2_160)
   H2O + 1,2-Diacyl-sn-glycerol (dihexadecanoyl, n-C16:0) + UDP-6-sulfoquinovose => H+ + UDP C9H11N2O12P2 + Sulfoquinovosyldiacylglycerol (n-C16 0)  (cytosol)
   Genes: SGL_RS12975

3. Sulfoquinovosyltransferase  (n-C16 1) (SQD2_161)
   H2O + 1,2-Diacyl-sn-glycerol (dihexadec-9-enoyl, n-C16:1) + UDP-6-sulfoquinovose => H+ + UDP C9H11N2O12P2 + Sulfoquinovosyldiacylglycerol (n-C16 1)  (cytosol)
   Genes: SGL_RS12975

4. Sulfoquinovosyltransferase  (n-C18 3) (SQD2_183_6_9_12)
   H2O + 1,2-Diacyl-sn-glycerol (dioctadec-6-9-12-trienoyl, n-C18 3) + UDP-6-sulfoquinovose => H+ + UDP C9H11N2O12P2 + Sulfoquinovosyldiacylglycerol (n-C18 3)  (cytosol)
   Genes: SGL_RS12975

5. Sulfoquinovosyltransferase  (n-C18 0) (SQD2_180)
   H2O + 1,2-Diacyl-sn-glycerol (dioctadecanoyl, n-C18:0) + UDP-6-sulfoquinovose => H+ + UDP C9H11N2O12P2 + Sulfoquinovosyldiacylglycerol (n-C18 0)  (cytosol)
   Genes: SGL_RS12975

6. Sulfoquinovosyltransferase  (n-C18 1) (SQD2_181)
   H2O + 1,2-Diacyl-sn-glycerol (dioctadec-11-enoyl, n-C18:1) + UDP-6-sulfoquinovose => H+ + UDP C9H11N2O12P2 + Sulfoquinovosyldiacylglycerol (n-C18 1)  (cytosol)
   Genes: SGL_RS12975

7. Sulfoquinovosyltransferase  (n-C18 1) (SQD2_181_9)
   H2O + 1,2-Diacyl-sn-glycerol (dioctadec-9-enoyl, n-C18 1) + UDP-6-sulfoquinovose => H+ + UDP C9H11N2O12P2 + Sulfoquinovosyldiacylglycerol (n-C18 1)  (cytosol)
   Genes: SGL_RS12975

8. Sulfoquinovosyltransferase  (n-C18 2) (SQD2_182_9_12)
   H2O + 1,2-Diacyl-sn-glycerol (dioctadec-9-12-dienoyl, n-C18 2) + UDP-6-sulfoquinovose => H+ + UDP C9H11N2O12P2 + Sulfoquinovosyldiacylglycerol (n-C18 2)  (cytosol)
   Genes: SGL_RS12975

9. Sulfoquinovosyltransferase  (n-C18 3) (SQD2_183_9_12_15)
   H2O + 1,2-Diacyl-sn-glycerol (dioctadec-9-12-15-trienoyl, n-C18 3) + UDP-6-sulfoquinovose => H+ + UDP C9H11N2O12P2 + Sulfoquinovosyldiacylglycerol (n-C18 3)  (cytosol)
   Genes: SGL_RS12975

10. Sulfoquinovosyltransferase  (n-C18 4) (SQD2_184_6_9_12_15)
   H2O + 1,2-Diacyl-sn-glycerol (dioctadec-6-9-12-15-tetraenoyl, n-C18 4) + UDP-6-sulfoquinovose => H+ + UDP C9H11N2O12P2 + Sulfoquinovosyldiacylglycerol (n-C18 4)  (cytosol)
   Genes: SGL_RS12975